AGORA2 Escherichia coli KTE193: Squalene and cholesterol synthesis
Organism: Escherichia coli KTE193
4 reactions and 8 genes.

- (R)-5-Diphosphomevalonate + ATP => ADP + Carbon dioxide + Isopentenyl diphosphate + hydrogenphosphate in the cytosol. Diphosphomevalonate Decarboxylase, Cytosol, encoded by WP_000137660.1.
- Isopentenyl diphosphate <=> Dimethylallyl diphosphate in the cytosol. Isopentenyl-Diphosphate D-Isomerase (EC 5.3.3.2), encoded by WP_001192818.1 or A13W_RS15270.
- Farnesyl diphosphate <=> alpha-Farnesene + Diphosphate in the cytosol. (2E,6E)-farnesyl-diphosphate diphosphate-lyase(alpha-farnesene-forming), encoded by WP_001297933.1 or A13W_RS18065.
- ATP + (R)-mevalonate => (R)-5-phosphonatomevalonate(3-) + ADP + proton in the cytosol. Mevalonate Kinase (ATP) Cytosol, encoded by WP_001219315.1 or A13W_RS17950 or WP_000559088.1.